initial_model (xw685813-arch/ecixeh674): Methane metabolism
Organism: an organism or community that the file does not name
4 reactions and 4 genes.
The model file names no subsystems; reactions are grouped by the subsystem or pathway that their identifiers have in BiGG, VMH, KEGG or MetaCyc, so a group may be only a fragment of its pathway.

1. S-(hydroxymethyl)glutathione synthase (rxn04791_c0), EC 4.4.1.22
   GSH + Formaldehyde <=> S-(Hydroxymethyl)glutathione  (cytosol)

2. ATP:D-fructose-6-phosphate 1-phosphotransferase (rxn00545_c0), EC 2.7.1.11
   ATP + D-fructose-6-phosphate => ADP + H+ + D-fructose-1,6-bisphosphate  (cytosol)
   Genes: Y3.CDS.1644

3. D-Fructose-1,6-bisphosphate 1-phosphohydrolase (rxn00549_c0), EC 3.1.3.11
   H2O + D-fructose-1,6-bisphosphate => Phosphate + D-fructose-6-phosphate  (cytosol)
   Genes: Y3.CDS.2364

4. D-fructose-1,6-bisphosphate D-glyceraldehyde-3-phosphate-lyase (glycerone-phosphate-forming) (rxn00786_c0), EC 4.1.2.13
   D-fructose-1,6-bisphosphate <=> Glycerone-phosphate + Glyceraldehyde3-phosphate  (cytosol)
   Genes: Y3.CDS.3222 or Y3.CDS.915

Genes: Y3.CDS.1644, Y3.CDS.2364, Y3.CDS.3222, Y3.CDS.915